blankName (SysBioChalmers/Yarrowia_Multifactor): Citrate cycle (TCA cycle)
Organism: Yarrowia lipolytica CLIB122
17 reactions and 22 genes.

reaction | equation | compartment | EC | gene rule | PMID
302: citrate to cis-aconitate(3-) | citrate ⇌ H2O + cis-aconitate | mitochondrion | - | YALI0D09361g or YALI0E14949g | -
1008: spontaneous cis-aconitate(3-) to trans-aconitate | cis-aconitate ⇌ trans-aconitate | mitochondrion | - | - | -
303: citrate to cis-aconitate(3-), cytoplasmic | citrate ⇌ H2O + cis-aconitate | cytoplasm | - | YALI0D09361g | - Closed in the default model.
1009: spontaneous cis-aconitate(3-) to trans-aconitate | cis-aconitate ⇌ trans-aconitate | cytoplasm | - | - | -
452: fumarase, cytoplasmic | H2O + fumarate ⇌ (S)-malate | cytoplasm | - | YALI0C06776g | -
658: isocitrate dehydrogenase (NAD+) | NAD + isocitrate → H+_p+1 + NADH + CO2 + 2-oxoglutarate | mitochondrion | - | YALI0E05137g and YALI0D06303g | -
832: oxoglutarate dehydrogenase (lipoamide) | H+_p+1 + 2-oxoglutarate + lipoamide → CO2 + S(8)-succinyldihydrolipoamide | mitochondrion | - | YALI0E33517g and YALI0E16929g and YALI0D20768g | -
831: oxoglutarate dehydrogenase (dihydrolipoamide S-succinyltransferase) | CoA + S(8)-succinyldihydrolipoamide → succinyl-CoA + dihydrolipoamide | mitochondrion | - | YALI0E33517g and YALI0E16929g and YALI0D20768g | -
1022: succinate-CoA ligase (ADP-forming) | phosphate + succinyl-CoA + ADP ⇌ ATP + CoA + succinate | mitochondrion | - | YALI0D04741g and YALI0E24013g | -
1021: succinate dehydrogenase (ubiquinone-6) | ubiquinone-6 + succinate ⇌ ubiquinol-6 + fumarate | mitochondrion | - | YALI0A14784g and YALI0D11374g and YALI0E29667g and YALI0D23397g | -
451: fumarase | H2O + fumarate ⇌ (S)-malate | mitochondrion | - | YALI0C06776g | -
2131: isocitrate dehydrogenase | NADP(+) + isocitrate ⇌ CO2 + NADPH + 2-oxoglutarate | mitochondrion | - | YALI0F04095g | -
659: isocitrate dehydrogenase (NADP) | NADP(+) + isocitrate ⇌ NADPH + 2-oxoglutarate + CO2 | cytoplasm | - | YALI0F04095g | - Closed in the default model.
661: isocitrate dehydrogenase (NADP+), peroxisomal | isocitrate + NADP(+) ⇌ 2-oxoglutarate + CO2 + NADPH | peroxisome | - | YALI0F04095g | - Closed in the default model.
958: pyruvate carboxylase | pyruvate + ATP + bicarbonate → H+_p+1 + phosphate + ADP + oxaloacetate | cytoplasm | - | YALI0C24101g | -
961: pyruvate dehydrogenase | pyruvate + NAD + CoA → H+_p+1 + NADH + CO2 + acetyl-CoA | mitochondrion | - | YALI0E27005g and YALI0F20702g and YALI0D20768g and YALI0B09845g and YALI0D23683g | -
iNL2008: ATP-citrate lyase | CoA + ATP + citrate → phosphate + acetyl-CoA + ADP + oxaloacetate | cytoplasm | - | YALI0E34793g and YALI0D24431g | -

Genes: YALI0D09361g, YALI0E14949g, YALI0C06776g, YALI0E05137g, YALI0D06303g, YALI0F04095g, YALI0E33517g, YALI0E16929g, YALI0D20768g, YALI0C24101g, YALI0E27005g, YALI0F20702g, YALI0B09845g, YALI0D23683g, YALI0A14784g, YALI0D11374g, YALI0E29667g, YALI0D23397g, YALI0D04741g, YALI0E24013g, YALI0E34793g, YALI0D24431g